AGORA2 Escherichia coli P0302308 11: Phenylalanine metabolism
Organism: Escherichia coli P0302308 11
27 reactions and 27 genes.

1. 3-hydroxycinnamate hydroxylase (3HCINNMH), EC 1.14.13.-
   3-hydroxycinnamic acid + proton + Nicotinamide adenine dinucleotide - reduced + O2 → 2,3-dihydroxicinnamic acid + Water + Nicotinamide adenine dinucleotide  (cytosol)
   Genes: ECP030230811_RS02125

2. 3-(3-hydroxy-phenyl)propionate hydroxylase (3HPPPNH), EC 1.14.13.-
   3-(3-hydroxy-phenyl)propionate + proton + Nicotinamide adenine dinucleotide - reduced + O2 → 3-(2,3-Dihydroxyphenyl)propanoate + Water + Nicotinamide adenine dinucleotide  (cytosol)
   Genes: ECP030230811_RS02125

3. Cinnamate dioxygenase (CINNDO), EC 1.14.12.19, 1.14.12.-
   trans-Cinnamate + proton + Nicotinamide adenine dinucleotide - reduced + O2 → cis-3-(3-carboxyethenyl)-3,5-cyclohexadiene-1,2-diol + Nicotinamide adenine dinucleotide  (cytosol)
   Genes: ECP030230811_RS14365 or ECP030230811_RS14370

4. 2,3-dihydroxycinnamate dehydrogenase (DHCIND), EC 1.3.1.87
   cis-3-(3-carboxyethenyl)-3,5-cyclohexadiene-1,2-diol + Nicotinamide adenine dinucleotide → 2,3-dihydroxicinnamic acid + proton + Nicotinamide adenine dinucleotide - reduced  (cytosol)
   Genes: ECP030230811_RS14380

5. 3-deoxy-D-arabino-heptulosonate 7-phosphate synthetase (DDPA), EC 4.1.2.15
   D-Erythrose 4-phosphate + Water + Phosphoenolpyruvate → 2-Dehydro-3-deoxy-D-arabino-heptonate 7-phosphate + hydrogenphosphate  (cytosol)
   Genes: (ECP030230811_RS04105 or ECP030230811_RS14735 or ECP030230811_RS10135) and unknown genes

6. 3-dehydroquinate synthase (DHQS), EC 4.2.3.4
   2-Dehydro-3-deoxy-D-arabino-heptonate 7-phosphate → 3-Dehydroquinate + hydrogenphosphate  (cytosol)
   Genes: ECP030230811_RS18990

7. 3-dehydroquinate dehydratase, irreversible (DHQTi), EC 4.2.1.10
   3-Dehydroquinate → 3-Dehydroshikimate + Water  (cytosol)
   Genes: ECP030230811_RS10070

8. shikimate dehydrogenase (SHK3Dr), EC 1.1.1.25
   3-Dehydroshikimate + proton + Nicotinamide adenine dinucleotide phosphate - reduced ⇌ Nicotinamide adenine dinucleotide phosphate + Shikimate  (cytosol)
   Genes: ECP030230811_RS21665 or ECP030230811_RS10065

9. shikimate kinase (SHKK), EC 2.7.1.71
   ATP + Shikimate → ADP + proton + Shikimate 5-phosphate  (cytosol)
   Genes: 1116159.3.3754_1.peg

10. 3-phosphoshikimate 1-carboxyvinyltransferase (PSCVT), EC 2.5.1.19
   Phosphoenolpyruvate + Shikimate 5-phosphate ⇌ 5-O-(1-Carboxyvinyl)-3-phosphoshikimate + hydrogenphosphate  (cytosol)
   Genes: 1116159.3.1066_6.peg

11. chorismate synthase (CHORS), EC 4.2.3.5
   5-O-(1-Carboxyvinyl)-3-phosphoshikimate → chorismate + hydrogenphosphate  (cytosol)
   Genes: 1116159.3.2641_9.peg

12. chorismate mutase (CHORM), EC 5.4.99.5
   chorismate → Prephenate  (cytosol)
   Genes: 1116159.3.2892_10_13.peg or 1116159.3.2893_10_23.peg

13. L-arogenate:2-oxoglutarate aminotransferase (LARGNAT), EC 2.6.1.57
   L-Arogenate + Oxaloacetate ⇌ L-aspartate + Prephenate  (cytosol)
   Genes: 1116159.3.1155_21.peg or 1116159.3.2264_20.peg or 1116159.3.4499_16.peg

14. prephenate dehydratase (PPNDH), EC 4.2.1.51
   proton + Prephenate → Carbon dioxide + Water + keto-phenylpyruvate  (cytosol)
   Genes: 1116159.3.2892_10_13.peg

15. Phenylalanine Transaminase (PHETA1), EC 2.6.1.1, 2.6.1.42, 2.6.1.5, 2.6.1.57, 2.6.1.58, 2.6.1.9
   2-Oxoglutarate + L-phenylalanine ⇌ L-glutamate + keto-phenylpyruvate  (cytosol)
   Genes: 1116159.3.1155_21.peg or 1116159.3.2264_20.peg or 1116159.3.4499_16.peg

16. Phenylpyruvate:Oxygen Oxidoreductase (Hydroxylating, Decarboxylating) (PPOR), EC 1.13.11.27
   O2 + keto-phenylpyruvate → 2-Hydroxyphenylacetate + Carbon dioxide  (cytosol)
   Genes: ECP030230811_RS23635

17. 2-hydroxy-6-ketonona-2,4-dienedioic acid hydrolase (HKNDDH), EC 3.7.1.-
   Water + 2-Hydroxy-6-oxonona-2,4-diene-1,9-dioate → proton + 2-Oxopent-4-enoate + Succinate  (cytosol)
   Genes: ECP030230811_RS02135

18. 2-oxopent-4-enoate hydratase (OP4ENH), EC 4.2.1.80
   Water + 2-Oxopent-4-enoate → 4-Hydroxy-2-oxopentanoate  (cytosol)
   Genes: ECP030230811_RS02140

19. 4-hydroxy-2-oxopentanoate aldolase (HOPNTAL), EC 4.1.3.39
   4-Hydroxy-2-oxopentanoate → Acetaldehyde + Pyruvate  (cytosol)
   Genes: ECP030230811_RS02150

20. 2-hydroxy-6-ketononotrienedioate hydrolase (HKNTDH), EC 3.7.1.14
   Water + 2-hydroxy-6-ketononatrienedioate → Fumarate + proton + 2-Oxopent-4-enoate  (cytosol)
   Genes: ECP030230811_RS02135

21. Melilotate 3-monooxygenase (MELTOX), EC 1.14.13.4
   proton + Melilotate + Nicotinamide adenine dinucleotide - reduced + O2 → 3-(2,3-Dihydroxyphenyl)propanoate + Water + Nicotinamide adenine dinucleotide  (cytosol)
   Genes: ECP030230811_RS02125

22. Phenylpropanoate Dioxygenase (PPPNDO), EC 1.14.12.19
   proton + Nicotinamide adenine dinucleotide - reduced + O2 + Phenylpropanoate → cis-3-(3-carboxyethyl)-3,5-cyclohexadiene-1,2-diol + Nicotinamide adenine dinucleotide  (cytosol)
   Genes: ECP030230811_RS14365 or ECP030230811_RS14370 or (ECP030230811_RS14385 and ECP030230811_RS14375)

23. 2,3-dihydroxyphenylpropionate dehydrogenase (DHPPD), EC 1.3.1.87
   cis-3-(3-carboxyethyl)-3,5-cyclohexadiene-1,2-diol + Nicotinamide adenine dinucleotide → 3-(2,3-Dihydroxyphenyl)propanoate + proton + Nicotinamide adenine dinucleotide - reduced  (cytosol)
   Genes: ECP030230811_RS14380

24. Phenylacetaldehyde:NAD+ Oxidoreductase Phenylalanine Metabolism Styrene Degradation (r0545), EC 1.2.1.5
   Water + Nicotinamide adenine dinucleotide + phenylacetaldehyde → 2 proton + Nicotinamide adenine dinucleotide - reduced + phenylacetate  (cytosol)
   Genes: ECP030230811_RS08145

25. Phenylacetate Coenzyme A Ligase (PACCOAL), EC 6.2.1.30
   ATP + Coenzyme A + phenylacetate → AMP + phenylacetyl-CoA(4-) + Diphosphate  (cytosol)
   Genes: ECP030230811_RS08210

26. predicted multicomponent oxygenase/reductase subunit for phenylacetic acid degradation (PHACOAO), EC 1.14.13.149
   Water + O2 + phenylacetyl-CoA(4-) → cis-dihydrodiol derivative of phenylacetyl-CoA  (cytosol)

27. Beta-ketoadipyl-CoA thiolase (KACOAT2), EC 2.3.1.16
   Coenzyme A + cis-dihydrodiol derivative of phenylacetyl-CoA + Water → Acetyl-CoA + 3-hydroxyadipyl-CoA  (cytosol)